Nucleotide metabolism - Metabacillus hrfriensis
KEGG pathway mhrf01232
Organism: Metabacillus hrfriensis (Prokaryotes > Bacteria > Bacilli > Metabacillus)
Derived from the reference map by orthology, which does not show that the pathway is active here.
Only part of this genome's gene assignments is listed here.
Class: Pathway map

Guanine ribonucleotide biosynthesis, IMP => GDP,GTP (module M00050, complete in this genome):
(1) IMP => Xanthosine 5'-phosphate. IMP + NAD+ + H2O <=> Xanthosine 5'-phosphate + NADH + H+ (R01130, EC 1.1.1.205). Catalysed by IMP dehydrogenase: guaB (QLQ22_00085).
(2) Xanthosine 5'-phosphate => GMP. ATP + Xanthosine 5'-phosphate + Ammonia <=> AMP + Diphosphate + GMP (R01230, EC 6.3.5.2). Catalysed by GMP synthase (glutamine-hydrolysing): guaA (QLQ22_01725). Alternatively: ATP + Xanthosine 5'-phosphate + L-Glutamine + H2O <=> AMP + Diphosphate + GMP + L-Glutamate (R01231, EC 6.3.5.2). Catalysed by GMP synthase (glutamine-hydrolysing): guaA.
(3) GMP <=> GDP. ATP + GMP <=> ADP + GDP (R00332, EC 2.7.4.8). Catalysed by guanylate kinase: gmk (QLQ22_10750).
(4) GDP <=> GTP. ATP + GDP <=> ADP + GTP (R00330, EC 2.7.4.6). Catalysed by nucleoside-diphosphate kinase: ndk (QLQ22_16650).

Adenine ribonucleotide biosynthesis, IMP => ADP,ATP (module M00049, complete in this genome):
(1) IMP => N6-(1,2-Dicarboxyethyl)-AMP. Reaction R01135.
(2) N6-(1,2-Dicarboxyethyl)-AMP => AMP. N6-(1,2-Dicarboxyethyl)-AMP <=> Fumarate + AMP (R01083, EC 4.3.2.2). Catalysed by adenylosuccinate lyase: purB (QLQ22_01800).
(3) AMP <=> ADP. ATP + AMP <=> 2 ADP (R00127, EC 2.7.4.3). Catalysed by adenylate kinase: QLQ22_00850.
(4) ADP <=> ATP. ATP + NDP <=> ADP + Nucleoside triphosphate (R00331, EC 2.7.4.6). Catalysed by nucleoside-diphosphate kinase: ndk.

Deoxyribonucleotide biosynthesis, ADP/GDP/CDP/UDP => dATP/dGTP/dCTP/dUTP (module M00053, partly present):
(1) ADP => dADP. Reaction R02017.
(2) dADP <=> dATP. ATP + dADP <=> ADP + dATP (R01137, EC 2.7.4.6). Catalysed by nucleoside-diphosphate kinase: ndk.
(3) New starting compound: GDP => dGDP. Reaction R02019.
(4) dGDP <=> dGTP. ATP + dGDP <=> ADP + dGTP (R01857, EC 2.7.4.6). Catalysed by nucleoside-diphosphate kinase: ndk.
(5) New starting compound: CDP => dCDP. Reaction R02024.
(6) dCDP <=> dCTP. ATP + dCDP <=> ADP + dCTP (R02326, EC 2.7.4.6). Catalysed by nucleoside-diphosphate kinase: ndk.
(7) New starting compound: UDP <=> dUDP. Reaction R02018.
(8) dUDP <=> dUTP. ATP + dUDP <=> ADP + dUTP (R02331, EC 2.7.4.6). Catalysed by nucleoside-diphosphate kinase: ndk.

Pyrimidine ribonucleotide biosynthesis, UMP => UDP/UTP,CDP/CTP (module M00052, partly present):
(1) UMP <=> UDP. ATP + UMP <=> ADP + UDP (R00158, EC 2.7.4.22). Catalysed by uridylate kinase: pyrH (QLQ22_11170).
(2) UDP <=> UTP. ATP + UDP <=> ADP + UTP (R00156, EC 2.7.4.6). Catalysed by nucleoside-diphosphate kinase: ndk.
(3) UTP => CTP. Reaction R00571 or R00573.
(4) CTP <=> CDP. ATP + CDP <=> ADP + CTP (R00570, EC 2.7.4.6). Catalysed by nucleoside-diphosphate kinase: ndk.

Guanine ribonucleotide degradation, GMP => Urate (module M00959, partly present):
(1) GMP => Guanosine. GMP + H2O <=> Guanosine + Orthophosphate (R01227, EC 3.1.3.5). Catalysed by 2',3'-cyclic-nucleotide 2'-phosphodiesterase / 3'-nucleotidase / 5'-nucleotidase: QLQ22_03235.
(2) Guanosine <=> Guanine. Guanosine + Orthophosphate <=> Guanine + alpha-D-Ribose 1-phosphate (R02147, EC 2.4.2.1). Catalysed by purine-nucleoside phosphorylase: QLQ22_17065; purine-nucleoside phosphorylase: deoD (QLQ22_14250).
(3) Guanine => Xanthine. Reaction R01676.
(4) Xanthine => Urate. Reaction R02103 or R02107.

Further reactions:
  dTMP => dTDP. ATP + dTMP <=> ADP + dTDP (R02094, EC 2.7.4.9). Catalysed by dTMP kinase: tmk (QLQ22_00225).
  dTDP <=> dTTP. ATP + dTDP <=> ADP + dTTP (R02093, EC 2.7.4.6). Catalysed by nucleoside-diphosphate kinase: ndk.
  IMP => Inosine. IMP + H2O <=> Inosine + Orthophosphate (R01126, EC 3.1.3.5). Catalysed by 2',3'-cyclic-nucleotide 2'-phosphodiesterase / 3'-nucleotidase / 5'-nucleotidase: QLQ22_03235.
  AMP => Adenosine. AMP + H2O <=> Adenosine + Orthophosphate (R00183, EC 3.1.3.5). Catalysed by 2',3'-cyclic-nucleotide 2'-phosphodiesterase / 3'-nucleotidase / 5'-nucleotidase: QLQ22_03235.
  Inosine <=> Hypoxanthine. Inosine + Orthophosphate <=> Hypoxanthine + alpha-D-Ribose 1-phosphate (R01863, EC 2.4.2.1). Catalysed by purine-nucleoside phosphorylase: QLQ22_17065; purine-nucleoside phosphorylase: deoD.
  Hypoxanthine => IMP. IMP + Diphosphate <=> Hypoxanthine + 5-Phospho-alpha-D-ribose 1-diphosphate (R01132, EC 2.4.2.8). Catalysed by hypoxanthine phosphoribosyltransferase: hpt (QLQ22_00435).
  GMP => IMP. IMP + Ammonia + NADP+ <=> GMP + NADPH + H+ (R01134, EC 1.7.1.7). Catalysed by GMP reductase: guaC (QLQ22_01070).
  dGMP => Deoxyguanosine. dGMP + H2O <=> Deoxyguanosine + Orthophosphate (R01968, EC 3.1.3.5). Catalysed by 2',3'-cyclic-nucleotide 2'-phosphodiesterase / 3'-nucleotidase / 5'-nucleotidase: QLQ22_03235.
  Deoxyguanosine <=> Guanine. Deoxyguanosine + Orthophosphate <=> Guanine + 2-Deoxy-D-ribose 1-phosphate (R01969, EC 2.4.2.1). Catalysed by purine-nucleoside phosphorylase: QLQ22_17065; purine-nucleoside phosphorylase: deoD.
  Guanine => GMP. GMP + Diphosphate <=> Guanine + 5-Phospho-alpha-D-ribose 1-diphosphate (R01229, EC 2.4.2.8). Catalysed by hypoxanthine phosphoribosyltransferase: hpt.
  dGMP <=> dGDP. ATP + dGMP <=> ADP + dGDP (R02090, EC 2.7.4.8). Catalysed by guanylate kinase: gmk.
  Uracil => UMP. UMP + Diphosphate <=> Uracil + 5-Phospho-alpha-D-ribose 1-diphosphate (R00966, EC 2.4.2.9). Catalysed by uracil phosphoribosyltransferase: upp (QLQ22_23970); pyrimidine operon attenuation protein / uracil phosphoribosyltransferase: pyrR (QLQ22_10640).
  UMP => Uridine. UMP + H2O <=> Uridine + Orthophosphate (R00963, EC 3.1.3.5). Catalysed by 2',3'-cyclic-nucleotide 2'-phosphodiesterase / 3'-nucleotidase / 5'-nucleotidase: QLQ22_03235.
  Uridine => UMP. ATP + Uridine <=> ADP + UMP (R00964, EC 2.7.1.48). Catalysed by uridine kinase: udk (QLQ22_18330).
  Uridine => UMP. GTP + Uridine <=> GDP + UMP (R00968, EC 2.7.1.48). Catalysed by uridine kinase: udk.
  CMP => Cytidine. CMP + H2O <=> Cytidine + Orthophosphate (R00511, EC 3.1.3.5). Catalysed by 2',3'-cyclic-nucleotide 2'-phosphodiesterase / 3'-nucleotidase / 5'-nucleotidase: QLQ22_03235.
  Cytidine => CMP. ATP + Cytidine <=> ADP + CMP (R00513, EC 2.7.1.48). Catalysed by uridine kinase: udk.
  CMP <=> CDP. ATP + CMP <=> ADP + CDP (R00512, EC 2.7.4.25). Catalysed by CMP/dCMP kinase: cmk (QLQ22_16745).
  Cytidine => CMP. GTP + Cytidine <=> GDP + CMP (R00517, EC 2.7.1.48). Catalysed by uridine kinase: udk.
  dUMP => dUDP. ATP + dUMP <=> ADP + dUDP (R02098, EC 2.7.4.9). Catalysed by dTMP kinase: tmk.
  dUMP => Deoxyuridine. dUMP + H2O <=> Deoxyuridine + Orthophosphate (R02102, EC 3.1.3.5). Catalysed by 2',3'-cyclic-nucleotide 2'-phosphodiesterase / 3'-nucleotidase / 5'-nucleotidase: QLQ22_03235.
  dCMP => Deoxycytidine. dCMP + H2O <=> Deoxycytidine + Orthophosphate (R01664, EC 3.1.3.5). Catalysed by 2',3'-cyclic-nucleotide 2'-phosphodiesterase / 3'-nucleotidase / 5'-nucleotidase: QLQ22_03235.
  dCMP <=> dCDP. ATP + dCMP <=> ADP + dCDP (R01665, EC 2.7.4.25). Catalysed by CMP/dCMP kinase: cmk.
  dTMP => Thymidine. dTMP + H2O <=> Thymidine + Orthophosphate (R01569, EC 3.1.3.5). Catalysed by 2',3'-cyclic-nucleotide 2'-phosphodiesterase / 3'-nucleotidase / 5'-nucleotidase: QLQ22_03235.
  Adenosine <=> Adenine. Adenosine + Orthophosphate <=> Adenine + alpha-D-Ribose 1-phosphate (R01561, EC 2.4.2.1). Catalysed by purine-nucleoside phosphorylase: QLQ22_17065; purine-nucleoside phosphorylase: deoD.
  Xanthine => Xanthosine 5'-phosphate. Xanthosine 5'-phosphate + Diphosphate <=> Xanthine + 5-Phospho-alpha-D-ribose 1-diphosphate (R02142, EC 2.4.2.8). Catalysed by hypoxanthine phosphoribosyltransferase: hpt.
  Xanthosine 5'-phosphate => Xanthosine. Xanthosine 5'-phosphate + H2O <=> Xanthosine + Orthophosphate (R02719, EC 3.1.3.5). Catalysed by 2',3'-cyclic-nucleotide 2'-phosphodiesterase / 3'-nucleotidase / 5'-nucleotidase: QLQ22_03235.
  Xanthosine <=> Xanthine. Xanthosine + Orthophosphate <=> Xanthine + alpha-D-Ribose 1-phosphate (R02297, EC 2.4.2.1). Catalysed by purine-nucleoside phosphorylase: QLQ22_17065; purine-nucleoside phosphorylase: deoD.
  dIDP <=> dITP. ATP + dIDP <=> ADP + dITP (R03530, EC 2.7.4.6). Catalysed by nucleoside-diphosphate kinase: ndk.
  2'-Deoxyinosine 5'-phosphate => Deoxyinosine. 2'-Deoxyinosine 5'-phosphate + H2O <=> Deoxyinosine + Orthophosphate (R12958, EC 3.1.3.5). Catalysed by 2',3'-cyclic-nucleotide 2'-phosphodiesterase / 3'-nucleotidase / 5'-nucleotidase: QLQ22_03235.
  Deoxyinosine <=> Hypoxanthine. Deoxyinosine + Orthophosphate <=> Hypoxanthine + 2-Deoxy-D-ribose 1-phosphate (R02748, EC 2.4.2.1). Catalysed by purine-nucleoside phosphorylase: QLQ22_17065; purine-nucleoside phosphorylase: deoD.
  IDP <=> ITP. ATP + IDP <=> ADP + ITP (R00722, EC 2.7.4.6). Catalysed by nucleoside-diphosphate kinase: ndk.
  dAMP <=> dADP. ATP + dAMP <=> ADP + dADP (R01547, EC 2.7.4.3). Catalysed by adenylate kinase: QLQ22_00850.
  dAMP => Deoxyadenosine. dAMP + H2O <=> Deoxyadenosine + Orthophosphate (R02088, EC 3.1.3.5). Catalysed by 2',3'-cyclic-nucleotide 2'-phosphodiesterase / 3'-nucleotidase / 5'-nucleotidase: QLQ22_03235.
  Deoxyadenosine <=> Adenine. Deoxyadenosine + Orthophosphate <=> Adenine + 2-Deoxy-D-ribose 1-phosphate (R02557, EC 2.4.2.1). Catalysed by purine-nucleoside phosphorylase: QLQ22_17065; purine-nucleoside phosphorylase: deoD.

Modules complete in this genome:
  Adenine ribonucleotide biosynthesis, IMP => ADP,ATP (M00049)
  Guanine ribonucleotide biosynthesis, IMP => GDP,GTP (M00050)
